One subsystem of Path2Models BMID000000140242, a genome-scale metabolic model of Treponema primitia (strain ATCC BAA-887 / DSM 12427 / ZAS-2): 3 reactions and 3 genes.
The model assigns no subsystems; reactions are grouped by the KEGG pathway of their KEGG reaction, so a group may be only a fragment of its pathway. Arrows are two-way because the pipeline did not curate directions.

1. L-tyrosine:2-oxoglutarate aminotransferase, EC 2.6.1.1, 2.6.1.5, 2.6.1.57, 2.6.1.9
   2-oxoglutarate + L-tyrosine zwitterion <=> 3-(4-hydroxyphenyl)pyruvate + L-glutamate  (intracellular)
   Genes: TREPR_2697 or TREPR_3205
   KEGG R00734

2. chorismate hydroxymutase, EC 5.4.4.2, 5.4.99.6
   chorismate(2-) <=> isochorismate(2-)  (intracellular)
   KEGG R01717

3. all-trans-octaprenyl-diphosphate:4-hydroxybenzoate 3-octaprenyltransferase, EC 2.5.1.-, 2.5.1.39
   4-hydroxybenzoate + all-trans-Octaprenyl diphosphate <=> diphosphate(3-) + 4-hydroxy-3-octaprenylbenzoate  (intracellular)
   Genes: MetaCyc_GH5L_240_MONOMER
   KEGG R05615

Genes: TREPR_2697, TREPR_3205, MetaCyc_GH5L_240_MONOMER

Subsystem: Ubiquinone and other terpenoid-quinone biosynthesis